Zeatin biosynthesis in Bacillus cereus BAG2O 2
Subsystem of AGORA2 Bacillus cereus BAG2O 2, a genome-scale metabolic model of Bacillus cereus BAG2O 2, version 2.01. It holds 3 reactions and 3 genes.

1. 2-Isopentenyl-diphosphate:ATP delta2-isopentenyltransferase
   ATP + Dimethylallyl diphosphate + proton <=> Isopentenyladenosine-5-triphosphate + Diphosphate  (cytosol)
   Genes: WP_002104269.1 or ICQ_RS26530

2. 2-Isopentenyl-diphosphate:ADP delta2-isopentenyltransferase
   ADP + Dimethylallyl diphosphate + proton <=> Isopnetenyladenosine-5-diphosphate + Diphosphate  (cytosol)
   Genes: ICQ_RS26530 or WP_002104269.1

3. Thiazole tautomerase (TenI)
   2-[(2R,5Z)-2-Carboxy-4-methylthiazol-5(2H)-ylidene]ethyl phosphate <=> 4-Methyl-5-[2-(phosphonooxy)ethyl]-1,3-thiazole-2-carboxylate  (cytosol)
   Genes: 1053177.3.586_3.peg

Genes: WP_002104269.1, ICQ_RS26530, 1053177.3.586_3.peg